# Cardiolipin Biosynthesis CL(20:5(5Z,8Z,11Z,14Z,17Z)/18:0/20:2(11Z,14Z)/22:6(4Z,7Z,10Z,13Z,16Z,19Z)) (SMP0319141)

Organism: Mus musculus
Category: Metabolite Pathway / Metabolic

## Summary
Cardiolipin (CL) is an important component of the inner mitochondrial membrane where it constitutes about 20% of the total lipid composition. It is essential for the optimal function of numerous enzymes that are involved in mitochondrial energy metabolism (Wikipedia). Cardiolipin biosynthesis occurs mainly in the mitochondria, but there also exists an alternative synthesis route for CDP-diacylglycerol that takes place in the endoplasmic reticulum. This second route may supplement this pathway. All membrane-localized enzymes are coloured dark green in the image. First, dihydroxyacetone phosphate (or glycerone phosphate) from glycolysis is used by the cytosolic enzyme glycerol-3-phosphate dehydrogenase [NAD(+)] to synthesize sn-glycerol 3-phosphate. Second, the mitochondrial outer membrane enzyme glycerol-3-phosphate acyltransferase esterifies an acyl-group to the sn-1 position of sn-glycerol 3-phosphate to form 1-acyl-sn-glycerol 3-phosphate (lysophosphatidic acid or LPA). Third, the enzyme 1-acyl-sn-glycerol-3-phosphate acyltransferase converts LPA into phosphatidic acid (PA or 1,2-diacyl-sn-glycerol 3-phosphate) by esterifying an acyl-group to the sn-2 position of the glycerol backbone. PA is then transferred to the inner mitochondrial membrane to continue cardiolipin synthesis. Fourth, magnesium-dependent phosphatidate cytidylyltransferase catalyzes the conversion of PA into CDP-diacylglycerol. Fifth, CDP-diacylglycerol--glycerol-3-phosphate 3-phosphatidyltransferase synthesizes phosphatidylglycerophosphate (PGP). Sixth, phosphatidylglycerophosphatase and protein-tyrosine phosphatase dephosphorylates PGP to form phosphatidylglycerol (PG). Last, cardiolipin synthase catalyzes the synthesis of cardiolipin by transferring a phosphatidyl group from a second CDP-diacylglycerol to PG. It requires a divalent metal cation cofactor.

## Proteins
Glycerol-3-phosphate dehydrogenase [NAD(+)], cytoplasmic (Gpd1, P13707); Glycerol-3-phosphate dehydrogenase [NAD(+)], cytoplasmic (Gpd1, Q5DTS5); 1-Acyl-sn-glycerol-3-phosphate acyltransferase epsilon (Agpat5, Q9D1E8); 1-acyl-sn-glycerol-3-phosphate acyltransferase epsilon (Agpat5, Q8CGN6); Phosphatidate cytidylyltransferase 2 (Cds2, Q99L43); Phosphatidate cytidylyltransferase 2 (Cds2, Q6NSU1); CDP-diacylglycerol--glycerol-3-phosphate 3-phosphatidyltransferase, mitochondrial (Pgs1, Q8BHF7); CDP-diacylglycerol--glycerol-3-phosphate 3-phosphatidyltransferase, mitochondrial (Pgs1, Q8R4R7); Phosphatidylglycerophosphatase and protein-tyrosine phosphatase 1 (Ptpmt1, Q66GT5); Phosphatidylglycerophosphatase and protein-tyrosine phosphatase 1 (Ptpmt1, Q9D622); Glycerol-3-phosphate acyltransferase; Cardiolipin synthase

## Genes in the diagram
Gpam, Crls1

## Metabolites
Coenzyme A; Cytidine monophosphate; Cytidine triphosphate; Dihydroxyacetone phosphate; Eicosapentaenoyl-CoA; Glycerol 3-phosphate; Hydrogen Ion; LysoPA(20:5(5Z,8Z,11Z,14Z,17Z)/0:0); NAD; NADH; PA(20:5(5Z,8Z,11Z,14Z,17Z)/18:0); PG(16:0/16:0); Phosphate; Pyrophosphate; Stearoyl-CoA; Water

## Reactions among these elements
1. Dihydroxyacetone phosphate + NADH => Glycerol 3-phosphate + NAD; enzyme: Glycerol-3-phosphate dehydrogenase [NAD(+)], cytoplasmic (Gpd1)
2. Eicosapentaenoyl-CoA + Glycerol 3-phosphate => Coenzyme A + LysoPA(20:5(5Z,8Z,11Z,14Z,17Z)/0:0); enzyme: Glycerol-3-phosphate acyltransferase (Gpam)

## References
PMID 3027100, PMID 3755721, PMID 3015943, PMID 1721057, PMID 16682971, PMID 16141072